Pathway: 2-Oxocarboxylic acid metabolism - Rickettsia monacensis
KEGG pathway rmc01210
Organism: Rickettsia monacensis (Prokaryotes > Bacteria > Alphaproteobacteria > Rickettsia)
Projected from a reference pathway through KEGG orthologs, so not all of it need apply to this organism.
Class: Pathway map

2-Oxocarboxylic acids, also called 2-oxo acids and alpha-keto acids, are the most elementary set of metabolites that includes pyruvate (2-oxopropanoate), 2-oxobutanoate, oxaloacetate (2-oxosuccinate) and 2-oxoglutarate. This diagram illustrates the architecture of chain extension and modification reaction modules for 2-oxocarboxylic acids. The chain extension module RM001 is a tricarboxylic pathway where acetyl-CoA derived carbon is used to extend the chain length by one. The chain modification modules RM002 (including RM032) and RM033, together with a reductive amination step (RC00006 or RC00036), generate basic and branched-chain amino acids, respectively. The modification module RM030 is used in the biosynthesis of glucosinolates, a class of plant secondary metabolites, for conversion to oxime followed by addition of thio-glucose moiety. Furthermore, the chain extension from 2-oxoadipate to 2-oxosuberate is followed by coenzyme B biosynthesis in methonogenic archaea.

Citrate cycle, first carbon oxidation, oxaloacetate => 2-oxoglutarate (module M00010, complete in this genome):
1) Oxaloacetate + Acetyl-CoA => Citrate. Citrate + CoA <=> Acetyl-CoA + H2O + Oxaloacetate (R00351, EC 2.3.3.1). Catalysed by citrate synthase: gltA (RMONA_01890).
2) Citrate => Isocitrate. Citrate <=> cis-Aconitate + H2O (R01325, EC 4.2.1.3). Catalysed by aconitate hydratase: acnA (RMONA_01040). Then: Isocitrate <=> cis-Aconitate + H2O (R01900, EC 4.2.1.3). Catalysed by aconitate hydratase: acnA. Alternatively: Citrate <=> Isocitrate (R01324, EC 4.2.1.3). Catalysed by aconitate hydratase: acnA.
3) Isocitrate => 2-Oxoglutarate. Isocitrate + NADP+ <=> Oxalosuccinate + NADPH + H+ (R01899, EC 1.1.1.42). Catalysed by isocitrate dehydrogenase: icd (RMONA_04205). Then: Oxalosuccinate <=> 2-Oxoglutarate + CO2 (R00268, EC 1.1.1.42). Catalysed by isocitrate dehydrogenase: icd. Alternatively: Isocitrate + NADP+ <=> 2-Oxoglutarate + CO2 + NADPH + H+ (R00267, EC 1.1.1.42). Catalysed by isocitrate dehydrogenase: icd.

Further reactions:
3-Methyl-2-oxobutanoic acid <=> L-Valine. L-Valine + 2-Oxoglutarate <=> 3-Methyl-2-oxobutanoic acid + L-Glutamate (R01214, EC 2.6.1.42). Catalysed by branched-chain amino acid aminotransferase: ilvE (RMONA_05175).
(S)-3-Methyl-2-oxopentanoic acid <=> L-Isoleucine. L-Isoleucine + 2-Oxoglutarate <=> (S)-3-Methyl-2-oxopentanoic acid + L-Glutamate (R02199, EC 2.6.1.42). Catalysed by branched-chain amino acid aminotransferase: ilvE.
L-Aspartate => 4-Phospho-L-aspartate. ATP + L-Aspartate <=> ADP + 4-Phospho-L-aspartate (R00480, EC 2.7.2.4). Catalysed by aspartate kinase: lysC (RMONA_03110).
4-Phospho-L-aspartate => L-Aspartate 4-semialdehyde. L-Aspartate 4-semialdehyde + Orthophosphate + NADP+ <=> 4-Phospho-L-aspartate + NADPH + H+ (R02291, EC 1.2.1.11). Catalysed by aspartate-semialdehyde dehydrogenase: asd2 (RMONA_04805).
Links 2-Oxoglutarate + L-Phenylalanine and L-Glutamate + Phenylpyruvate. L-Phenylalanine + 2-Oxoglutarate <=> Phenylpyruvate + L-Glutamate (R00694, EC 2.6.1.1). Catalysed by aspartate aminotransferase: RMONA_02290.
Links 2-Oxoglutarate + L-Tyrosine and L-Glutamate + 3-(4-Hydroxyphenyl)pyruvate. L-Tyrosine + 2-Oxoglutarate <=> 3-(4-Hydroxyphenyl)pyruvate + L-Glutamate (R00734, EC 2.6.1.1). Catalysed by aspartate aminotransferase: RMONA_02290.
2-Oxoglutarate => Succinyl-CoA. 2-Oxoglutarate + CoA + NAD+ <=> Succinyl-CoA + CO2 + NADH + H+ (R08549, EC 1.2.1.105). Catalysed by 2-oxoglutarate dehydrogenase E1 component: sucA (RMONA_03665); dihydrolipoyl dehydrogenase: lpd (RMONA_01070), lpd3 (RMONA_04915); 2-oxoglutarate dehydrogenase E2 component (dihydrolipoamide succinyltransferase): sucB (RMONA_03670).
2-Oxoadipate => Glutaryl-CoA. 2-Oxoadipate + CoA + NAD+ <=> Glutaryl-CoA + CO2 + NADH + H+ (R01933, EC 1.2.1.-). Catalysed by dihydrolipoyl dehydrogenase: lpd, lpd3; 2-oxoglutarate dehydrogenase E2 component (dihydrolipoamide succinyltransferase): sucB.
Pyruvate => Acetyl-CoA. Pyruvate + CoA + NAD+ <=> Acetyl-CoA + CO2 + NADH + H+ (R00209, EC 1.2.1.104). Catalysed by pyruvate dehydrogenase E1 component subunit alpha: acoA (RMONA_04130); pyruvate dehydrogenase E1 component subunit beta: acoB (RMONA_04135); dihydrolipoyl dehydrogenase: lpd, lpd3; pyruvate dehydrogenase E2 component (dihydrolipoyllysine-residue acetyltransferase): pdhC (RMONA_06570).
3-Methyl-2-oxobutanoic acid => 2-Methylpropanoyl-CoA. 3-Methyl-2-oxobutanoic acid + CoA + NAD+ <=> 2-Methylpropanoyl-CoA + CO2 + NADH + H+ (R01210, EC 1.2.1.25). Catalysed by dihydrolipoyl dehydrogenase: lpd, lpd3.
2-Oxobutanoate <=> (S)-2-Aminobutanoate. (S)-2-Aminobutanoate + 2-Oxoglutarate <=> 2-Oxobutanoate + L-Glutamate (R10991, EC 2.6.1.42). Catalysed by branched-chain amino acid aminotransferase: ilvE.
(S)-3-Methyl-2-oxopentanoic acid => (S)-2-Methylbutanoyl-CoA. (S)-3-Methyl-2-oxopentanoic acid + CoA + NAD+ <=> (S)-2-Methylbutanoyl-CoA + CO2 + NADH + H+ (R03171, EC 1.2.1.25). Catalysed by dihydrolipoyl dehydrogenase: lpd, lpd3.
Oxaloacetate <=> L-Aspartate. L-Aspartate + 2-Oxoglutarate <=> Oxaloacetate + L-Glutamate (R00355, EC 2.6.1.1). Catalysed by aspartate aminotransferase: RMONA_02290.
4-Methyl-2-oxopentanoate <=> L-Leucine. L-Leucine + 2-Oxoglutarate <=> 4-Methyl-2-oxopentanoate + L-Glutamate (R01090, EC 2.6.1.42). Catalysed by branched-chain amino acid aminotransferase: ilvE.
4-Methyl-2-oxopentanoate => 3-Methylbutanoyl-CoA. 4-Methyl-2-oxopentanoate + CoA + NAD+ <=> 3-Methylbutanoyl-CoA + CO2 + NADH + H+ (R01651, EC 1.2.1.25). Catalysed by dihydrolipoyl dehydrogenase: lpd, lpd3.
Links 2-Oxo-5-methylthiopentanoic acid and Homomethionine. 2-Oxo-5-methylthiopentanoic acid + L-Amino acid <=> Homomethionine + 2-Oxo acid (R08622, EC 2.6.1.-). Catalysed by branched-chain amino acid aminotransferase: ilvE.
Links 2-Oxo-6-methylthiohexanoic acid and Dihomomethionine. 2-Oxo-6-methylthiohexanoic acid + L-Amino acid <=> Dihomomethionine + 2-Oxo acid (R08626, EC 2.6.1.-). Catalysed by branched-chain amino acid aminotransferase: ilvE.

Modules complete in this genome:
Citrate cycle, first carbon oxidation, oxaloacetate => 2-oxoglutarate (M00010)
Citrate cycle, second carbon oxidation, 2-oxoglutarate => oxaloacetate (M00011)
Pyruvate oxidation, pyruvate => acetyl-CoA (M00307)
